626940.1115 (emmamglass/ProbioticsAndWomensHealth): Histidine metabolism
Organism: Phascolarctobacterium succinatutens
12 reactions and 13 genes.
The model file names no subsystems; reactions are grouped by the subsystem or pathway that their identifiers have in BiGG, VMH, KEGG or MetaCyc, so a group may be only a fragment of its pathway.
Gene identifiers with a prefix, such as pfac:PFJ30894_00663, appear to be sequence matches in KEGG and can belong to other species.

1. Phosphoribosyladenosine Triphosphate:Pyrophosphate Phosphoribosyltransferase, EC 2.4.2.17
   PRPP + ATP → Phosphoribosyl-ATP + PPi + H+  (cytosol)
   Genes: pfac:PFJ30894_00663 or pfac:PFJ30894_00664

2. Phosphoribosyl-Atp Pyrophosphatase, EC 3.6.1.31
   H2O + Phosphoribosyl-ATP → Phosphoribosyl-AMP + PPi + 2 H+  (cytosol)
   Genes: pfac:PFJ30894_00671

3. 1-(5-phospho-D-ribosyl)-AMP 1,6-hydrolase, EC 3.5.4.19
   H2O + Phosphoribosyl-AMP ⇌ phosphoribosylformiminoaicar-phosphate  (cytosol)
   Genes: pfac:PFJ30894_00671

4. 1-(5-Phosphoribosyl)-5-[(5-Phosphoribosylamino)Methylideneamino]Imidazole-4-Carboxamide Ketol-Isomerase, EC 5.3.1.16
   phosphoribosylformiminoaicar-phosphate ⇌ phosphoribulosylformimino-AICAR-phosphate  (cytosol)
   Genes: pfac:PFJ30894_00669

5. GLUTAMIDOTRANS-RXN, EC 2.4.2.-, 4.1.3.-, 4.3.2.10
   L-Glutamine + phosphoribulosylformimino-AICAR-phosphate → AICAR + L-Glutamate + H+ + D-erythro-imidazol-glycerol-phosphate  (cytosol)
   Genes: pfac:PFJ30894_00670 or pfac:PFJ30894_00668

6. 5-Amino-2-oxopentanoate:2-oxoglutarate aminotransferase, EC 2.6.1.9
   L-Glutamate + imidazole acetol-phosphate ⇌ 2-Oxoglutarate + L-histidinol-phosphate  (cytosol)
   Genes: pfac:PFJ30894_00666 or lng:BSQ50_10925

7. HISTIDPHOS-RXN, EC 3.1.3.15
   L-histidinol-phosphate + H2O → L-Histidinol + Phosphate  (cytosol)
   Genes: pfac:PFJ30894_00478

8. Histidinol dehydrogenase, EC 1.1.1.23
   NAD + L-Histidinol ⇌ NADH + H+ + L-Histidinal  (cytosol)
   Genes: pfac:PFJ30894_00665

9. Histidinal dehydrogenase, EC 1.1.1.23
   L-Histidinal + H2O + NAD ⇌ L-Histidine + NADH + 2 H+  (cytosol)
   Genes: pfac:PFJ30894_00665

10. 5-Formiminotetrahydrofolate:L-glutamate N-formiminotransferase, EC 2.1.2.5
   5-Formiminotetrahydrofolate + L-Glutamate ⇌ N-Formimino-L-glutamate + Tetrahydrofolate  (cytosol)
   Genes: psub:Pelsub_P2340

11. D-erythro-1-(Imidazol-4-yl)glycerol 3-phosphate hydro-lyase, EC 4.2.1.19
   D-erythro-imidazol-glycerol-phosphate → imidazole acetol-phosphate + H2O  (cytosol)
   Genes: pfac:PFJ30894_00667

12. Imidazole acetaldehyde:NAD+ oxidoreductase, EC 1.2.1.3
   Imidazole acetaldehyde + H2O + NAD ⇌ 4-Imidazoleacetate + NADH + 2 H+  (cytosol)
   Genes: cbol:CGC65_02880